AGORA2 Escherichia coli KTE94: Cell wall biosynthesis
Organism: Escherichia coli KTE94
40 reactions and 37 genes.

1. R07384
   CMP + 2 proton + Plasmenylethanolamine <=> 1-Alkenyl-2-acylglycerol + CDP-ethanolamine(1-)  (cytosol)
   Genes: WP_000964131.1 or WGW_RS22700

2. Ethanolamine ammonia-lyase, EC 4.3.1.7
   Ethanolamine => Acetaldehyde + Ammonium  (cytosol)
   Genes: WGW_RS11110 or (WGW_RS11115 or WP_000372316.1) or (WP_000423742.1 or WGW_RS17545)

3. Ethanolamine phosphorylase, EC 4.99.1.-
   Ethanolamine + hydrogenphosphate => (2-Aminoethyl)phosphonate + Hydrogen peroxide  (cytosol)
   Genes: WGW_RS05940

4. glucosamine-1-phosphate N-acetyltransferase, EC 2.3.1.157
   Acetyl-CoA + D-Glucosamine 1-phosphate => N-Acetyl-D-glucosamine 1-phosphate + Coenzyme A + proton  (cytosol)
   Genes: 1169368.3.4171_5_4.peg

5. glutamine synthetase (uaaAgld), EC 6.3.1.2
   ATP + Ammonium + Undecaprenyl-diphospho-N-acetylmuramoyl-(N-acetylglucosamine)-L-alanyl-D-glutamyl-L-lysyl-D-alanyl-D-alanine => ADP + proton + hydrogenphosphate + Undecaprenyl-diphospho-N-acetylmuramoyl-(N-acetylglucosamine)-L-alanyl-D-glutaminyl-L-lysyl-D-alanyl-D-alanine  (cytosol)
   Genes: WGW_RS03330

6. 3-hydroxybutyryl-CoA dehydrogenase, EC 1.1.1.157
   3-hydroxyadipyl-CoA + Nicotinamide adenine dinucleotide => 2 proton + Nicotinamide adenine dinucleotide - reduced + 3-Oxoadipyl-CoA  (cytosol)

7. Hexadecanoyl(palmitoyl)-glycerol-3-phosphate O-acyltransferase
   Glycerol 3-phosphate + fa6coa,Iso-C16:0 CoA Isohexadecanoyl-CoA <=> 1-hexadecanoyl-sn-glycerol 3-phosphate + Coenzyme A  (cytosol)
   Genes: (WGW_RS02430 or WP_001272796.1) or (WGW_RS07505 and WGW_RS17750)

8. phosphoglucosamine mutase, EC 5.4.2.10
   D-Glucosamine 1-phosphate <=> D-Glucosamine 6-phosphate  (cytosol)
   Genes: 1169368.3.3570_3.peg

9. Stearoyl-glycerol-3-phosphate O-acyltransferase
   Glycerol 3-phosphate + Stearoyl-CoA (n-C18:0CoA) => 1-octadecanoyl-sn-glycerol 3-phosphate + Coenzyme A  (cytosol)
   Genes: (WP_001272796.1 or WGW_RS02430) or (WGW_RS17750 and WGW_RS07505)

10. Tetradecanoyl-CoA(myristoyl)-glycerol-3-phosphate O-acyltransferase
   Glycerol 3-phosphate + Tetradecanoyl-CoA (n-C14:0CoA) <=> 1-tetradecanoyl-sn-glycerol 3-phosphate + Coenzyme A  (cytosol)
   Genes: (WP_001272796.1 or WGW_RS02430) or (WGW_RS07505 and WGW_RS17750)

11. dTDP-4-amino-4,6-dideoxy-D-glucose transaminase, EC 2.6.1.59
   dTDP-4-dehydro-6-deoxy-alpha-D-glucose(2-) + L-glutamate => 2-Oxoglutarate + dTDP-4-amino-4,6-dideoxy-D-galactose  (cytosol)
   Genes: WGW_RS03795

12. dTDP-4-amino-4,6-dideoxy-D-glucose acetyltransferase, EC 2.3.1.210
   Acetyl-CoA + dTDP-4-amino-4,6-dideoxy-D-galactose => Coenzyme A + dTDP-4-acetamido-4,6-dideoxy-D-galactose + proton  (cytosol)
   Genes: WGW_RS03800

13. DTDP-4-Dehydrorhamnose 3, 5-Epimerase, EC 5.1.3.13
   dTDP-4-dehydro-6-deoxy-alpha-D-glucose(2-) => dTDP-4-dehydro-6-deoxy-L-mannose(2-)  (cytosol)

14. myristoyl-lipoteichoic acid synthesis (n=24), linked, N-acetylglucosamine substituted, EC 2.7.8.-
   Myristoyllipoteichoic acid (n=24), linked, unsubstituted + 24 UDP-N-acetyl-alpha-D-glucosamine(2-) <=> 24 proton + Myristoyllipoteichoic acid (n=24), linked, N-acetyl-D-glucosamine + 24 UDP  (cytosol)
   Genes: WGW_RS03830

15. palmitoyl-lipoteichoic acid synthesis (n=24), linked, N-acetylglucosamine substituted, EC 2.7.8.-
   Palmitoyllipoteichoic acid (n=24), linked, unsubstituted + 24 UDP-N-acetyl-alpha-D-glucosamine(2-) <=> 24 proton + Palmitoyllipoteichoic acid (n=24), linked, N-acetyl-D-glucosamine + 24 UDP  (cytosol)
   Genes: WGW_RS03830

16. stearoyl-lipoteichoic acid synthesis (n=24), linked, N-acetylglucosamine substituted, EC 2.7.8.-
   Stearoyllipoteichoic acid (n=24), linked, unsubstituted + 24 UDP-N-acetyl-alpha-D-glucosamine(2-) <=> 24 proton + Stearoyllipoteichoic acid (n=24), linked, N-acetyl-D-glucosamine + 24 UDP  (cytosol)
   Genes: WGW_RS03830

17. anteisopentadecanoyl-lipoteichoic acid synthesis (n=24), linked, N-acetylglucosamine substituted, EC 2.7.8.-
   Anteisopentadecanoyllipoteichoic acid (n=24), linked, unsubstituted + 24 UDP-N-acetyl-alpha-D-glucosamine(2-) <=> Anteisopentadecanoyllipoteichoic acid (n=24), linked, N-acetyl-D-glucosamine + 24 proton + 24 UDP  (cytosol)
   Genes: WGW_RS03830

18. anteisoheptadecanoyl-lipoteichoic acid synthesis (n=24), linked, N-acetylglucosamine substituted, EC 2.7.8.-
   Anteisoheptadecanoyllipoteichoic acid (n=24), linked, unsubstituted + 24 UDP-N-acetyl-alpha-D-glucosamine(2-) <=> Anteisoheptadecanoyllipoteichoic acid (n=24), linked, N-acetyl-D-glucosamine + 24 proton + 24 UDP  (cytosol)
   Genes: WGW_RS03830

19. isotetradecanoyl-lipoteichoic acid synthesis (n=24), linked, N-acetylglucosamine substituted, EC 2.7.8.-
   Isotetradecanoyllipoteichoic acid (n=24), linked, unsubstituted + 24 UDP-N-acetyl-alpha-D-glucosamine(2-) <=> 24 proton + Isotetradecanoyllipoteichoic acid (n=24), linked, N-acetyl-D-glucosamine + 24 UDP  (cytosol)
   Genes: WGW_RS03830

20. isopentadecanoyl-lipoteichoic acid synthesis (n=24), linked, N-acetylglucosamine substituted, EC 2.7.8.-
   Isopentadecanoyllipoteichoic acid (n=24), linked, unsubstituted + 24 UDP-N-acetyl-alpha-D-glucosamine(2-) <=> 24 proton + Isopentadecanoyllipoteichoic acid (n=24), linked, N-acetyl-D-glucosamine + 24 UDP  (cytosol)
   Genes: WGW_RS03830

21. isohexadecanoyl-lipoteichoic acid synthesis (n=24), linked, N-acetylglucosamine substituted, EC 2.7.8.-
   Isohexadecanoyllipoteichoic acid (n=24), linked, unsubstituted + 24 UDP-N-acetyl-alpha-D-glucosamine(2-) <=> 24 proton + Isohexadecanoyllipoteichoic acid (n=24), linked, N-acetyl-D-glucosamine + 24 UDP  (cytosol)
   Genes: WGW_RS03830

22. isoheptadecanoyl-lipoteichoic acid synthesis (n=24), linked, N-acetylglucosamine substituted, EC 2.7.8.-
   Isoheptadecanoyllipoteichoic acid (n=24), linked, unsubstituted + 24 UDP-N-acetyl-alpha-D-glucosamine(2-) <=> 24 proton + Isoheptadecanoyllipoteichoic acid (n=24), linked, N-acetyl-D-glucosamine + 24 UDP  (cytosol)
   Genes: WGW_RS03830

23. teichuronic acid n=45 unlinked GalNAc-GlcA repeated
   45 UDP-N-acetyl-D-galactosamine(2-) + 45 UDP-D-glucuronate <=> 45 proton + teichuronic acid (GlcA + GalNac, 45 repeating unit) + 45 UDP + 45 UMP  (cytosol)
   Genes: unknown gene and WGW_RS13250 and unknown genes

24. UDP-N-acetylenolpyruvoylglucosamine reductase, EC 1.1.1.158
   proton + Nicotinamide adenine dinucleotide phosphate - reduced + UDP-N-acetyl-3-O-(1-carboxyvinyl)-D-glucosamine => Nicotinamide adenine dinucleotide phosphate + UDP-N-acetylmuramate  (cytosol)
   Genes: WGW_RS02785 or WP_001683446.1

25. UDP-N-acetylmuramoyl-L-alanine synthetase, EC 6.3.2.8
   L-alanine + ATP + UDP-N-acetylmuramate => ADP + proton + hydrogenphosphate + UDP-N-acetylmuramoyl-L-alanine  (cytosol)
   Genes: WGW_RS22680 or (WP_000919226.1 or WP_000030925.1)

26. UDP-N-acetylmuramoyl-L-alanyl-D-glutamate synthetase, EC 6.3.2.9
   ATP + D-Glutamate + UDP-N-acetylmuramoyl-L-alanine => ADP + proton + hydrogenphosphate + UDP-N-acetylmuramoyl-L-alanyl-D-glutamate  (cytosol)
   Genes: WGW_RS22695

27. UDP-N-acetylmuramoyl-L-alanyl-D-glutamate:L-lysine ligase
   ATP + L-lysine + UDP-N-acetylmuramoyl-L-alanyl-D-glutamate <=> ADP + proton + hydrogenphosphate + UDP-N-acetylmuramoyl-L-alanyl-alpha-D-glutamyl-L-lysine  (cytosol)
   Genes: WP_000192752.1 or WGW_RS08435

28. UDP-N-acetylmuramoyl-L-alanyl-D-glutamyl-meso-2,6-diaminopimelate synthetase, EC 6.3.2.13
   meso-2,6-Diaminoheptanedioate + ATP + UDP-N-acetylmuramoyl-L-alanyl-D-glutamate => ADP + proton + hydrogenphosphate + UDP-N-acetylmuramoyl-L-alanyl-D-gamma-glutamyl-meso-2,6-diaminopimelate  (cytosol)
   Genes: WGW_RS22710

29. UDP-N-acetylmuramoyl-L-alanyl-D-glutamyl-meso-2,6-diaminopimeloyl-D-alanyl-D-alanine synthetase, EC 6.3.2.15
   D-Alanyl-D-alanine + ATP + UDP-N-acetylmuramoyl-L-alanyl-D-gamma-glutamyl-meso-2,6-diaminopimelate => ADP + proton + hydrogenphosphate + UDP-N-acetylmuramoyl-L-alanyl-D-glutamyl-meso-2,6-diaminopimeloyl-D-alanyl-D-alanine  (cytosol)

30. phospho-N-acetylmuramoyl-pentapeptide-transferase (meso-2,6-diaminopimelate), EC 2.7.8.13
   Undecaprenyl phosphate + UDP-N-acetylmuramoyl-L-alanyl-D-glutamyl-meso-2,6-diaminopimeloyl-D-alanyl-D-alanine => Undecaprenyl-diphospho-N-acetylmuramoyl-L-alanyl-D-glutamyl-meso-2,6-diaminopimeloyl-D-alanyl-D-alanine + UMP  (cytosol)
   Genes: WP_000964131.1 or WGW_RS22700

31. UDP-N-acetylglucosamine-N-acetylmuramyl-(pentapeptide)pyrophosphoryl-undecaprenol N-acetylglucosamine transferase, EC 2.4.1.227
   UDP-N-acetyl-alpha-D-glucosamine(2-) + Undecaprenyl-diphospho-N-acetylmuramoyl-L-alanyl-D-glutamyl-meso-2,6-diaminopimeloyl-D-alanyl-D-alanine => proton + Undecaprenyl-diphospho-N-acetylmuramoyl-(N-acetylglucosamine)-L-ala-D-glu-meso-2,6-diaminopimeloyl-D-ala-D-ala + UDP  (cytosol)
   Genes: WGW_RS22685 or WP_000016562.1

32. glutamine synthetase (uaagmda), EC 6.3.1.2
   ATP + Ammonium + Undecaprenyl-diphospho-N-acetylmuramoyl-(N-acetylglucosamine)-L-ala-D-glu-meso-2,6-diaminopimeloyl-D-ala-D-ala => ADP + proton + hydrogenphosphate + Undecaprenyl-diphospho-N-acetylmuramoyl-(N-acetylglucosamine)-L-alanyl-D-glutaminyl-meso-2,6-diaminopimeloyl-D-alanyl-D-alanine  (cytosol)
   Genes: WGW_RS03330

33. Peptidoglycan subunit synthesis
   Peptidoglycan polymer (n-1 subunits) + proton + Undecaprenyl-diphospho-N-acetylmuramoyl-(N-acetylglucosamine)-L-ala-D-glu-meso-2,6-diaminopimeloyl-D-ala-D-ala => Peptidoglycan polymer (n subunits) + Carbon dioxide + Undecaprenyl diphosphate  (cytosol)
   Genes: WGW_RS05830 or WGW_RS22385

34. undecaprenyl-diphosphatase, EC 3.6.1.27
   Water + Undecaprenyl diphosphate => proton + hydrogenphosphate + Undecaprenyl phosphate  (cytosol)
   Genes: WP_000892317.1 or WP_001305111.1 or WGW_RS07515

35. UDP-N-acetylglucosamine:undecaprenylphosphate N-acetylglucosamine -1-phosphate transferase, EC 2.7.8.33
   UDP-N-acetyl-alpha-D-glucosamine(2-) + Undecaprenyl phosphate => UMP + Undecaprenyl diphospho N-acetyl-glucosamine  (cytosol)
   Genes: WGW_RS03830

36. phospho-N-acetylmuramoyl-pentapeptide-transferase (gamma-glutamate), EC 2.7.8.13
   UDP-N-acetylmuramoyl-L-alanyl-gamma-D-glutamyl-L-lysyl-D-alanyl-D-alanine + Undecaprenyl phosphate => Undecaprenyl-diphospho-N-acetylmuramoyl-L-alanyl-gamma-D-glutamyl-L-lysyl-D-alanyl-D-alanine + UMP  (cytosol)
   Genes: WGW_RS22700 or WP_000964131.1

37. UDP-N-acetylglucosamine-N-acetylmuramyl-(pentapeptide)pyrophosphoryl-undecaprenol N-acetylglucosamine transferase, EC 2.4.1.227
   Undecaprenyl-diphospho-N-acetylmuramoyl-L-alanyl-gamma-D-glutamyl-L-lysyl-D-alanyl-D-alanine + UDP-N-acetyl-alpha-D-glucosamine(2-) => proton + Undecaprenyl-diphospho-N-acetylmuramoyl-(N-acetylglucosamine)-L-alanyl-gamma-D-glutamyl-L-lysyl-D-alanyl-D-alanine + UDP  (cytosol)
   Genes: WP_000016562.1 or WGW_RS22685

38. glutamine synthetase (uaaGgla), EC 6.3.1.2
   ATP + Ammonium + Undecaprenyl-diphospho-N-acetylmuramoyl-(N-acetylglucosamine)-L-alanyl-gamma-D-glutamyl-L-lysyl-D-alanyl-D-alanine => ADP + proton + hydrogenphosphate + Undecaprenyl-diphospho-N-acetylmuramoyl-(N-acetylglucosamine)-L-alanyl-D-isoglutaminyl-L-lysyl-D-alanyl-D-alanine  (cytosol)
   Genes: WGW_RS03330

39. Undecaprenyl diphosphate synthase, EC 2.5.1.31
   Farnesyl diphosphate + 8 Isopentenyl diphosphate => 8 Diphosphate + Undecaprenyl diphosphate  (cytosol)
   Genes: WGW_RS22270

40. URFGTT, EC 2.1.1.-
   2-Octaprenyl-6-methoxy-1,4-benzoquinone + S-Adenosyl-L-methionine => 2-Octaprenyl-3-methyl-6-methoxy-1,4-benzoquinone + S-Adenosyl-L-homocysteine + proton  (cytosol)
   Genes: 1169368.3.4285_13.peg

Genes: WGW_RS03830, WP_000192752.1, WGW_RS08435, WP_000964131.1, WGW_RS22700, WGW_RS11110, WGW_RS11115, WP_000372316.1, WP_000423742.1, WGW_RS17545, WGW_RS05940, 1169368.3.4171_5_4.peg, WGW_RS03330, WGW_RS02430, WP_001272796.1, WGW_RS07505, WGW_RS17750, WGW_RS05830, WGW_RS22385, 1169368.3.3570_3.peg, WGW_RS03800, WGW_RS03795, WGW_RS13250, WGW_RS22710, WP_000016562.1, WGW_RS22685, WGW_RS22695, WGW_RS22680, WP_000919226.1, WP_000030925.1, WGW_RS02785, WP_001683446.1, WP_000892317.1, WP_001305111.1, WGW_RS07515, WGW_RS22270, 1169368.3.4285_13.peg